One subsystem of P3_C11 (Mvgnu/glyclact), a genome-scale metabolic model of an organism or community that the file does not name: 17 reactions and 13 genes.
The model file names no subsystems; reactions are grouped by the subsystem or pathway that their identifiers have in BiGG, VMH, KEGG or MetaCyc, so a group may be only a fragment of its pathway.

reaction | equation | compartment | EC | gene rule | PMID
AADb | Acetate + ATP ⇌ Acetyl-adenylate + Diphosphate | cytosol | - | FEBAMMCA_02083 | -
AADa | Acetyl-adenylate + Coenzyme A ⇌ Acetyl-CoA + AMP | cytosol | - | FEBAMMCA_02083 | -
Succinyl-CoA:acetate CoA transferase | Acetate + Succinyl-CoA ⇌ Acetyl-CoA + Succinate | cytosol | 2.8.3.18 | - | -
Acetyl-CoA synthetase | Acetate + ATP + Coenzyme A → Acetyl-CoA + AMP + Diphosphate | cytosol | 6.2.1.1 | FEBAMMCA_02083 | -
Alcohol dehydrogenase (L-lactaldehyde) | L-Lactaldehyde + Nicotinamide adenine dinucleotide ⇌ H+ + Methylglyoxal + Nicotinamide adenine dinucleotide - reduced | cytosol | 1.1.1.21, 1.1.1.6, 1.1.1.78 | FEBAMMCA_02175 | -
GLYCS_I | Reduced glutathione + Methylglyoxal → (R)-S-Lactoylglutathione | cytosol | - | FEBAMMCA_01644 | -
GLYCS_II | H2O + (R)-S-Lactoylglutathione → Reduced glutathione + H+ + L-Lactate | cytosol | - | FEBAMMCA_00394 | -
D-Lactaldehyde NAD+ oxidoreductase (glutathione-formylating) | Reduced glutathione + D-Lactaldehyde + Nicotinamide adenine dinucleotide ⇌ H+ + (R)-S-Lactoylglutathione + Nicotinamide adenine dinucleotide - reduced | cytosol | - | FEBAMMCA_02175 | -
Aldose reductase (acetol) | Acetol cytosol + H+ + Nicotinamide adenine dinucleotide phosphate - reduced → (S)-Propane-1,2-diol + Nicotinamide adenine dinucleotide phosphate | cytosol | - | - | -
(S)-Malate:(acceptor) oxidoreductase | Flavin adenine dinucleotide oxidized + L-Malate → Flavin adenine dinucleotide reduced + Oxaloacetate | cytosol | 1.1.5.4 | FEBAMMCA_02098 | -
Oxaloacetate decarboxylase | H+ + Oxaloacetate → CO2 + Pyruvate | cytosol | 1.1.1.38, 1.1.1.40, 4.1.1.3 | FEBAMMCA_02331 | -
D3AIBT | D-3-Amino-isobutanoate + Pyruvate ⇌ 2-Methyl-3-oxopropanoate + L-Alanine | cytosol | - | - | -
D-lactate dehydrogenase | D-Lactate + Nicotinamide adenine dinucleotide ⇌ H+ + Nicotinamide adenine dinucleotide - reduced + Pyruvate | cytosol | 1.1.1.28 | FEBAMMCA_02097 or FEBAMMCA_02760 | -
Pyruvate decarboxylase | H+ + Pyruvate → Acetaldehyde + CO2 | cytosol | 4.1.1.1 | FEBAMMCA_02990 | -
Alcohol dehydrogenase  reverse rxn  acetaldehyde   ethanol | Acetaldehyde + H+ + Nicotinamide adenine dinucleotide - reduced ⇌ Ethanol + Nicotinamide adenine dinucleotide | cytosol | 1.1.1.1, 1.1.1.71 | FEBAMMCA_00857 or FEBAMMCA_02175 or FEBAMMCA_02447 or FEBAMMCA_02448 | -
Alcohol dehydrogenase (ethanol) | Ethanol + Nicotinamide adenine dinucleotide ⇌ Acetaldehyde + H+ + Nicotinamide adenine dinucleotide - reduced | cytosol | 1.1.1.1, 1.1.1.71 | FEBAMMCA_02175 or FEBAMMCA_02448 | -
Sodium transport out via ABC system | ATP [cytosol] + H2O [cytosol] + Sodium [cytosol] → ADP [cytosol] + H+ [cytosol] + Sodium [extracellular space] + Phosphate [cytosol] | several | 3.6.3.15, 3.6.3.7 | FEBAMMCA_00358 | -

Subsystem: Pyruvate metabolism